Glycerophospholipid metabolism in Kingella kingae
Subsystem of 504.11 (emmamglass/Bacterial_Pathogens_GENRE_Database), a genome-scale metabolic model of Kingella kingae. It holds 18 reactions and 14 genes.
The model file names no subsystems; reactions are grouped by the subsystem or pathway that their identifiers have in BiGG, VMH, KEGG or MetaCyc, so a group may be only a fragment of its pathway.
Gene identifiers with a prefix, such as ppud:DW66_4891, appear to be sequence matches in KEGG and can belong to other species.

reaction | equation | compartment | EC | gene rule | PMID
CTP:phosphatidate cytidyltransferase | 1,2-diacyl-sn-glycerol 3-phosphate + CTP <=> PPi + CDP-diacylglycerol | cytosol | 2.7.7.41 | ppud:DW66_4891 or kki:KKKWG1_0815 or kki:KKKWG1_0435 | -
Cdp-Diacylglycerol:Phosphatidylglycerol 3-Phosphatidyltransferase | CDP-diacylglycerol + Phosphatidylglycerol <=> Cardiolipin + CMP + H+ | cytosol | 2.7.8.- | kki:KKKWG1_1818 | -
cardiolipin synthase | 2 Phosphatidylglycerol <=> Glycerol + Cardiolipin | cytosol | 2.7.8.- | hhk:HH1059_23820 or xph:XppCFBP6546_13635 | -
Phsophatidyl-L-serine carboxy-lyase | H+ + ps_BS <=> CO2 + Phosphatidylethanolamine | cytosol | 4.1.1.65 | lbj:LBJ_1632 or kki:KKKWG1_1797 | -
2-Acyl-sn-glycero-3-phosphoethanolamine O-acyltransferase | L-1-Lysophosphatidylethanolamine + Acyl-[acyl-carrier protein] <=> Phosphatidylethanolamine + ACP | cytosol | 2.3.1.40 | nst:Nstercoris_01073 | -
Phosphatidylethanolamine 2-acylhydrolase | H2O + Phosphatidylethanolamine <=> L-2-Lysophosphatidylethanolamine + Carboxylic acid + H+ | cytosol | 3.1.1.4 | kki:KKKWG1_1161 | -
Phosphatidylserine 1-acylhydrolase | H2O + ps_BS <=> 2-Acyl-sn-glycero-3-phosphoserine + Carboxylic acid + H+ | cytosol | 3.1.1.32 | kki:KKKWG1_1161 | -
Phosphatidylethanolamine 1-acylhydrolase | H2O + Phosphatidylethanolamine <=> Carboxylic acid + H+ + L-1-Lysophosphatidylethanolamine | cytosol | 3.1.1.32 | kki:KKKWG1_1161 | -
L-2-Lysophosphatidylethanolamine aldehydohydrolase | L-1-Lysophosphatidylethanolamine + H2O <=> Glycerophosphoethanolamine + Carboxylic acid + H+ | cytosol | 3.1.1.5 | dal:Dalk_2094 | -
1-Acyl-sn-glycero-3-phosphoethanolamine aldehydohydrolase | H2O + L-2-Lysophosphatidylethanolamine <=> Carboxylic acid + H+ + Glycerophosphoethanolamine | cytosol | 3.1.1.5 | dal:Dalk_2094 | -
2-Lysophosphatidylcholine Acylhydrolase | H2O + 2-Lysolecithin <=> Carboxylic acid + H+ + Glycerophosphocholine | cytosol | 3.1.1.5 | dal:Dalk_2094 | -
2-Acyl-sn-glycero-3-phosphocholine acylhydrolase | H2O + 3-Lysolecithin <=> Glycerophosphocholine + H+ + Fatty acid | cytosol | 3.1.1.5 | dal:Dalk_2094 | -
Phosphatidylcholine 2-acylhydrolase | H2O + Lecithin <=> Fatty acid + H+ + 2-Lysolecithin | cytosol | 3.1.1.4 | kki:KKKWG1_1161 | -
Phosphatidylcholine 1-acylhydrolase | H2O + Lecithin <=> 3-Lysolecithin + H+ + Fatty acid | cytosol | 3.1.1.32 | kki:KKKWG1_1161 | -
1.1.1.8-RXN | NAD + Glycerol-3-phosphate <=> NADH + H+ + Glycerone-phosphate | cytosol | 1.1.1.8, 1.1.1.94 | kki:KKKWG1_0468 | -
Glycerol-3-Phosphate Dehydrogenase (Nad(P)+)-(Nadp) | NADP + Glycerol-3-phosphate <=> NADPH + H+ + Glycerone-phosphate | cytosol | 1.1.1.94 | kki:KKKWG1_0468 | -
Phosphatidylglycerophosphate phosphohydrolase | Phosphatidylglycerophosphate + H2O <=> Phosphate + Phosphatidylglycerol | cytosol | 3.1.3.27 | kki:KKKWG1_0052 or aff:H3L97_05250 | -
2,3-bis-(O-phytanyl)-sn-glycerol 1-phosphate:acceptor oxidoreductase | A + (2S)-2,3-bis{[(3R,7R,11R)-3,7,11,15-tetramethylhexadecyl]oxy}propyl phosphate <=> 2,3-Bis-O-(geranylgeranyl)glycerol 1-phosphate + AH2 | cytosol | 1.3.99.34 | - | -

Genes: nst:Nstercoris_01073, ppud:DW66_4891, kki:KKKWG1_0815, kki:KKKWG1_0435, hhk:HH1059_23820, xph:XppCFBP6546_13635, lbj:LBJ_1632, kki:KKKWG1_1797, kki:KKKWG1_1818, kki:KKKWG1_0468, kki:KKKWG1_0052, aff:H3L97_05250, kki:KKKWG1_1161, dal:Dalk_2094